Path2Models BMID000000140554: Benzoxazinoid biosynthesis
Organism: Vibrio fischeri (strain MJ11)
1 reaction and 1 gene.
The model assigns no subsystems; reactions are grouped by the KEGG pathway of their KEGG reaction, so a group may be only a fragment of its pathway. Arrows are two-way because the pipeline did not curate directions.

1. (1S,2R)-1-C-(indol-3-yl)glycerol 3-phosphate D-glyceraldehyde-3-phosphate-lyase (MNXR5141_i), EC 4.1.2.8, 4.2.1.20
   indole + D-glyceraldehyde 3-phosphate ⇌ (1S,2R)-1-C-(indol-3-yl)glycerol 3-phosphate(2-)  (intracellular)
   Genes: VFMJ11_1110